miBC2022_Anaerocaecibacter_muris_CLA_AA_M11-draft (thh32/MiMiC2): pyrimidine deoxyribonucleotides biosynthesis from CTP
Organism: an organism or community that the file does not name
3 reactions and 23 genes.

- H2O + ATP → H+ + ADP + Phosphate in the cytosol. ATP phosphohydrolase (protein-secreting) (EC 7.6.2.2, 3.6.3.44), encoded by ((NODE_11_length_26654_cov_431.453512_7233_5494 or NODE_11_length_26654_cov_431.453512_5195_3585 or NODE_1_length_400106_cov_444.264081_305019_305915 or NODE_1_length_400106_cov_444.264081_214661_215779 or NODE_2_length_399085_cov_448.486211_3974_2433 or NODE_2_length_399085_cov_448.486211_267896_266217 or NODE_2_length_399085_cov_448.486211_5821_4133 or NODE_3_length_262420_cov_459.859973_224295_222577 or NODE_3_length_262420_cov_459.859973_226111_224366 or NODE_3_length_262420_cov_459.859973_143046_141622 or NODE_3_length_262420_cov_459.859973_141521_139770 or NODE_3_length_262420_cov_459.859973_128095_127094 or NODE_6_length_149507_cov_461.764699_12156_12941 or NODE_7_length_114401_cov_452.492285_29414_30181) and (NODE_1_length_400106_cov_444.264081_357879_359396 or NODE_1_length_400106_cov_444.264081_73119_71827 or NODE_2_length_399085_cov_448.486211_235057_236583) and (NODE_1_length_400106_cov_444.264081_360326_361678 or NODE_2_length_399085_cov_448.486211_236703_237968) and NODE_1_length_400106_cov_444.264081_247528_250308 and NODE_2_length_399085_cov_448.486211_121192_120440) or NODE_6_length_149507_cov_461.764699_139051_140031.
- H+ + H2O + dCMP → NH3 + dUMP in the cytosol. dCMP aminohydrolase (EC 3.5.4.12), encoded by NODE_1_length_400106_cov_444.264081_390820_391266.
- H+ + H2O + CMP → UMP + NH3 in the cytosol. dCMP deaminase (CMP) (EC 3.5.4.12), encoded by NODE_1_length_400106_cov_444.264081_390820_391266.